# Cardiolipin Biosynthesis CL(i-12:0/a-25:0/i-17:0/i-20:0) (SMP0050949, PW051857)

Organism: Homo sapiens
Category: Disease

## Description
Cardiolipin (CL) is an important component of the inner mitochondrial membrane where it constitutes about 20% of the total lipid composition. It is essential for the optimal function of numerous enzymes that are involved in mitochondrial energy metabolism. (Wikipedia) Cardiolipin biosynthesis occurs mainly in the mitochondria, but there also exists an alternative synthesis route for CDP-diacylglycerol that takes place in the endoplasmic reticulum. This second route may supplement this pathway. All membrane-localized enzymes are coloured dark green in the image. First, dihydroxyacetone phosphate (or glycerone phosphate) from glycolysis is used by the cytosolic enzyme glycerol-3-phosphate dehydrogenase [NAD(+)] to synthesize sn-glycerol 3-phosphate. Second, the mitochondrial outer membrane enzyme glycerol-3-phosphate acyltransferase esterifies an acyl-group to the sn-1 position of sn-glycerol 3-phosphate to form 1-acyl-sn-glycerol 3-phosphate (lysophosphatidic acid or LPA). Third, the enzyme 1-acyl-sn-glycerol-3-phosphate acyltransferase converts LPA into phosphatidic acid (PA or 1,2-diacyl-sn-glycerol 3-phosphate) by esterifying an acyl-group to the sn-2 position of the glycerol backbone. PA is then transferred to the inner mitochondrial membrane to continue cardiolipin synthesis. Fourth, magnesium-dependent phosphatidate cytidylyltransferase catalyzes the conversion of PA into CDP-diacylglycerol. Fifth, CDP-diacylglycerol--glycerol-3-phosphate 3-phosphatidyltransferase synthesizes phosphatidylglycerophosphate (PGP). Sixth, phosphatidylglycerophosphatase and protein-tyrosine phosphatase dephosphorylates PGP to form phosphatidylglycerol (PG). Last, cardiolipin synthase catalyzes the synthesis of cardiolipin by transferring a phosphatidyl group from a second CDP-diacylglycerol to PG. It requires a divalent metal cation cofactor. Newly synthesized cardiolipins undergo remodeling, a process carried out by the enzyme tafazzin. A mutated tafazzin gene disrupts this post-synthetic remodeling and causes Barth syndrome (BTHS), an X-linked human disease (PMID: 16973164). BTHS patients seem to lack acyl specificity and consequently, many potential cardiolipin species can exist (PMID: 16226238).

## Steps
1. NADH + Dihydroxyacetone phosphate + Hydrogen Ion => NAD + Glycerol 3-phosphate; catalyst: Glycerol-3-phosphate dehydrogenase [NAD(+)], cytoplasmic (GPD1)
2. Isododecanoyl-CoA + Glycerol 3-phosphate => Coenzyme A + LPA(i-12:0/0:0); catalyst: Glycerol-3-phosphate acyltransferase 1, mitochondrial (GPAM)
3. LPA(i-12:0/0:0) + Anteisopentacosanoyl-CoA => Coenzyme A + PA(i-12:0/a-25:0); catalyst: 1-acyl-sn-glycerol-3-phosphate acyltransferase epsilon (AGPAT5)
4. PA(i-12:0/a-25:0) + Cytidine triphosphate => CDP-DG(i-12:0/a-25:0) + Pyrophosphate; catalyst: Phosphatidate cytidylyltransferase 2 (CDS2); EC 2.7.7.41
5. CDP-DG(i-12:0/a-25:0) + Glycerol 3-phosphate => Cytidine monophosphate + PGP(i-12:0/a-25:0); catalyst: CDP-diacylglycerol--glycerol-3-phosphate 3-phosphatidyltransferase, mitochondrial (PGS1); EC 2.7.8.5
6. Water + PGP(i-12:0/a-25:0) => PG(i-12:0/a-25:0) + Phosphate; catalyst: Phosphatidylglycerophosphatase and protein-tyrosine phosphatase 1 (PTPMT1)
7. PG(i-12:0/a-25:0) + CDP-DG(i-17:0/i-20:0) => Cytidine monophosphate + CL(i-12:0/a-25:0/i-17:0/i-20:0); catalyst: Cardiolipin synthase (CRLS1)

## Linked pathways
Glycolysis via Dihydroxyacetone phosphate

## Proteins
Phosphatidate cytidylyltransferase 2 (CDS2, O95674); Cardiolipin synthase (CRLS1, Q9UJA2); CDP-diacylglycerol--glycerol-3-phosphate 3-phosphatidyltransferase, mitochondrial (PGS1, Q32NB8); Glycerol-3-phosphate acyltransferase 1, mitochondrial (GPAM, Q9HCL2); Glycerol-3-phosphate dehydrogenase [NAD(+)], cytoplasmic (GPD1, P21695); Phosphatidylglycerophosphatase and protein-tyrosine phosphatase 1 (PTPMT1, Q8WUK0); 1-acyl-sn-glycerol-3-phosphate acyltransferase epsilon (AGPAT5, Q9NUQ2)

## Metabolites
Anteisopentacosanoyl-CoA; CDP-DG(i-12:0/a-25:0); CDP-DG(i-17:0/i-20:0); CL(i-12:0/a-25:0/i-17:0/i-20:0); Coenzyme A; Cytidine monophosphate; Cytidine triphosphate; Dihydroxyacetone phosphate; Glycerol 3-phosphate; Hydrogen Ion; Isododecanoyl-CoA; LPA(i-12:0/0:0); NAD; NADH; PA(i-12:0/a-25:0); PG(i-12:0/a-25:0); PGP(i-12:0/a-25:0); Phosphate; Pyrophosphate; Water

## References
PMID 16678169, PMID 21173190, PMID 22409430, PMID 18238778, PMID 16460752, PMID 24549054, PMID 7772607, PMID 14702039, PMID 17974005